Generated by homology with MetaCyc database (JunGeng/Microbiota-D3): glycogen degradation I
Organism: Edwardsiella tarda
3 reactions and 5 genes.

- ATP + D-Glucose -> ADP + D-glucose-6-phosphate + H+ in the system. glucokinase;alpha-D-glucopyranose 6-kinase;ATP:D-glucose 6-phosphotransferase;hexokinase (EC 2.7.1.1, 2.7.1.2), encoded by nagC or mlc or WP_035610736.1.
- alpha-D-glucopyranose 1-phosphate <-> D-glucose-6-phosphate in the system. phosphoglucomutase;alpha-phosphoglucomutase (EC 5.4.2.2), encoded by WP_005289001.1.
- maltotetraose + phosphate -> alpha-D-glucopyranose 1-phosphate + maltotriose in the system. maltodextrin phosphorylase (EC 2.4.1.1), encoded by malP.